Cardiolipin Biosynthesis CL(a-13:0/a-13:0/a-15:0/i-18:0) (SMP0043691, PW044595)

Organism: Homo sapiens
Category: Disease

Summary
Cardiolipin (CL) is an important component of the inner mitochondrial membrane where it constitutes about 20% of the total lipid composition. It is essential for the optimal function of numerous enzymes that are involved in mitochondrial energy metabolism. (Wikipedia) Cardiolipin biosynthesis occurs mainly in the mitochondria, but there also exists an alternative synthesis route for CDP-diacylglycerol that takes place in the endoplasmic reticulum. This second route may supplement this pathway. All membrane-localized enzymes are coloured dark green in the image. First, dihydroxyacetone phosphate (or glycerone phosphate) from glycolysis is used by the cytosolic enzyme glycerol-3-phosphate dehydrogenase [NAD(+)] to synthesize sn-glycerol 3-phosphate. Second, the mitochondrial outer membrane enzyme glycerol-3-phosphate acyltransferase esterifies an acyl-group to the sn-1 position of sn-glycerol 3-phosphate to form 1-acyl-sn-glycerol 3-phosphate (lysophosphatidic acid or LPA). Third, the enzyme 1-acyl-sn-glycerol-3-phosphate acyltransferase converts LPA into phosphatidic acid (PA or 1,2-diacyl-sn-glycerol 3-phosphate) by esterifying an acyl-group to the sn-2 position of the glycerol backbone. PA is then transferred to the inner mitochondrial membrane to continue cardiolipin synthesis. Fourth, magnesium-dependent phosphatidate cytidylyltransferase catalyzes the conversion of PA into CDP-diacylglycerol. Fifth, CDP-diacylglycerol--glycerol-3-phosphate 3-phosphatidyltransferase synthesizes phosphatidylglycerophosphate (PGP). Sixth, phosphatidylglycerophosphatase and protein-tyrosine phosphatase dephosphorylates PGP to form phosphatidylglycerol (PG). Last, cardiolipin synthase catalyzes the synthesis of cardiolipin by transferring a phosphatidyl group from a second CDP-diacylglycerol to PG. It requires a divalent metal cation cofactor. Newly synthesized cardiolipins undergo remodeling, a process carried out by the enzyme tafazzin. A mutated tafazzin gene disrupts this post-synthetic remodeling and causes Barth syndrome (BTHS), an X-linked human disease (PMID: 16973164). BTHS patients seem to lack acyl specificity and consequently, many potential cardiolipin species can exist (PMID: 16226238).

Reactions
1. NADH + Dihydroxyacetone phosphate + Hydrogen Ion => NAD + Glycerol 3-phosphate; catalysed by Glycerol-3-phosphate dehydrogenase [NAD(+)], cytoplasmic (GPD1)
2. Anteisotridecanoyl-CoA + Glycerol 3-phosphate => Coenzyme A + LPA(a-13:0/0:0); catalysed by Glycerol-3-phosphate acyltransferase 1, mitochondrial (GPAM)
3. Anteisotridecanoyl-CoA + LPA(a-13:0/0:0) => Coenzyme A + PA(a-13:0/a-13:0); catalysed by 1-acyl-sn-glycerol-3-phosphate acyltransferase epsilon (AGPAT5)
4. Cytidine triphosphate + PA(a-13:0/a-13:0) => CDP-DG(a-13:0/a-13:0) + Pyrophosphate; catalysed by Phosphatidate cytidylyltransferase 2 (CDS2); EC 2.7.7.41
5. CDP-DG(a-13:0/a-13:0) + Glycerol 3-phosphate => Cytidine monophosphate + PGP(a-13:0/a-13:0); catalysed by CDP-diacylglycerol--glycerol-3-phosphate 3-phosphatidyltransferase, mitochondrial (PGS1); EC 2.7.8.5
6. Water + PGP(a-13:0/a-13:0) => Phosphate + PG(a-13:0/a-13:0); catalysed by Phosphatidylglycerophosphatase and protein-tyrosine phosphatase 1 (PTPMT1)
7. CDP-DG(a-15:0/i-18:0) + PG(a-13:0/a-13:0) => Cytidine monophosphate + CL(a-13:0/a-13:0/a-15:0/i-18:0); catalysed by Cardiolipin synthase (CRLS1)

Linked pathways
Glycolysis via Dihydroxyacetone phosphate

Proteins
Phosphatidate cytidylyltransferase 2 (CDS2, O95674); Cardiolipin synthase (CRLS1, Q9UJA2); CDP-diacylglycerol--glycerol-3-phosphate 3-phosphatidyltransferase, mitochondrial (PGS1, Q32NB8); Glycerol-3-phosphate acyltransferase 1, mitochondrial (GPAM, Q9HCL2); Glycerol-3-phosphate dehydrogenase [NAD(+)], cytoplasmic (GPD1, P21695); Phosphatidylglycerophosphatase and protein-tyrosine phosphatase 1 (PTPMT1, Q8WUK0); 1-acyl-sn-glycerol-3-phosphate acyltransferase epsilon (AGPAT5, Q9NUQ2)

Metabolites
Anteisotridecanoyl-CoA; CDP-DG(a-13:0/a-13:0); CDP-DG(a-15:0/i-18:0); CL(a-13:0/a-13:0/a-15:0/i-18:0); Coenzyme A; Cytidine monophosphate; Cytidine triphosphate; Dihydroxyacetone phosphate; Glycerol 3-phosphate; Hydrogen Ion; LPA(a-13:0/0:0); NAD; NADH; PA(a-13:0/a-13:0); PG(a-13:0/a-13:0); PGP(a-13:0/a-13:0); Phosphate; Pyrophosphate; Water

References
PMID 16678169, PMID 21173190, PMID 22409430, PMID 18238778, PMID 16460752, PMID 24549054, PMID 7772607, PMID 14702039, PMID 17974005